One subsystem of Path2Models BMID000000140295, a genome-scale metabolic model of Eubacterium rectale (strain ATCC 33656 / VPI 0990): 22 reactions and 18 genes.
The model assigns no subsystems; reactions are grouped by the KEGG pathway of their KEGG reaction, so a group may be only a fragment of its pathway. Arrows are two-way because the pipeline did not curate directions.

1. CDP-diacylglycerol:L-serine 3-phosphatidyltransferase, EC 2.7.8.8
   H(+) + CMP + 3-sn-phosphatidyl-L-serine ⇌ a CDP-diacylglycerol + L-serine  (intracellular)
   Genes: EUBREC_2566

2. CTP:phosphatidate cytidyltransferase, EC 2.7.7.41
   H(+) + diphosphate(3-) + a CDP-diacylglycerol ⇌ H(+) + a 1,2-diacylglycerol-3-phosphate + CTP(3-)  (intracellular)
   Genes: EUBREC_1768

3. acyl-CoA:1-acyl-sn-glycerol-3-phosphate 2-O-acyltransferase, EC 2.3.1.51
   a 1,2-diacylglycerol-3-phosphate + CoA ⇌ 1-acyl-sn-glycerol 3-phosphate + acyl-CoA  (intracellular)
   Genes: EUBREC_0547 or EUBREC_1703

4. acyl-CoA:sn-glycerol-3-phosphate 1-O-acyltransferase, EC 2.3.1.15
   CoA + 1-acyl-sn-glycerol 3-phosphate ⇌ acyl-CoA + sn-glycerol 3-phosphate(2-)  (intracellular)
   Genes: EUBREC_1498 or EUBREC_2008 or EUBREC_2286

5. sn-Glycero-3-phosphoethanolamine glycerophosphohydrolase, EC 3.1.4.2, 3.1.4.46
   H2O + sn-glycero-3-phosphoethanolamine zwitterion ⇌ H(+) + ethanolamine + sn-glycerol 3-phosphate(2-)  (intracellular)
   Genes: EUBREC_0409

6. L-1-phosphatidylethanolamine:L-serine phosphatidyltransferase, EC 2.7.8.29
   ethanolamine + 3-sn-phosphatidyl-L-serine ⇌ sn-glycero-3-phosphoethanolamine zwitterion + L-serine  (intracellular)
   Genes: EUBREC_2565

7. 1-Acyl-sn-glycero-3-phosphoethanolamine aldehydohydrolase, EC 3.1.1.5
   H2O + 1-acyl-sn-glycero-3-phosphoethanolamine ⇌ H(+) + sn-glycero-3-phosphoethanolamine zwitterion + fatty acid anion  (intracellular)
   Genes: EUBREC_2800

8. L-2-Lysophosphatidylethanolamine aldehydohydrolase, EC 3.1.1.5
   H2O + 2-acyl-sn-glycero-3-phosphoethanolamine ⇌ sn-glycero-3-phosphoethanolamine zwitterion + fatty acid anion  (intracellular)
   Genes: EUBREC_2800

9. R02744, EC 3.1.1.5
   H2O + 2-acylglycerophosphocholine ⇌ H(+) + L-alpha-glycerophosphocholine + fatty acid anion  (intracellular)
   Genes: EUBREC_2800

10. 1-Acyl-sn-glycero-3-phosphocholine acylhydrolase, EC 3.1.1.4, 3.1.1.5
   H2O + 1-acylglycerophosphocholine ⇌ L-alpha-glycerophosphocholine + fatty acid anion  (intracellular)
   Genes: EUBREC_2800

11. sn-Glycero-3-phosphocholine glycerophosphohydrolase, EC 3.1.4.2, 3.1.4.46
   H2O + L-alpha-glycerophosphocholine ⇌ H(+) + sn-glycerol 3-phosphate(2-) + choline  (intracellular)
   Genes: EUBREC_0409

12. sn-Glycerol-3-phosphate:NAD+ 2-oxidoreductase, EC 1.1.1.261, 1.1.1.8, 1.1.1.94
   H(+) + NADH(2-) + glycerone phosphate ⇌ sn-glycerol 3-phosphate(2-) + NAD(+)  (intracellular)
   Genes: EUBREC_2285

13. sn-Glycerol-3-phosphate:NADP+ 2-oxidoreductase, EC 1.1.1.261, 1.1.1.94
   H(+) + NADPH + glycerone phosphate ⇌ NADP(+) + sn-glycerol 3-phosphate(2-)  (intracellular)
   Genes: EUBREC_2285

14. sn-Glycerol-3-phosphate:(acceptor) 2-oxidoreductase, EC 1.1.5.3, 1.1.99.5
   H(+) + sn-glycerol 3-phosphate(2-) + FAD ⇌ H(+) + FADH2 + glycerone phosphate  (intracellular)
   Genes: EUBREC_2588

15. CDP-diacylglycerol:sn-glycerol-3-phosphate 3-phosphatidyltransferase, EC 2.7.8.5
   H(+) + CMP + 3-(3-sn-phosphatidyl)-sn-glycerol 1-phosphate ⇌ a CDP-diacylglycerol + sn-glycerol 3-phosphate(2-)  (intracellular)
   Genes: EUBREC_1676 or EUBREC_3482

16. CDP-diacylglycerol:phosphatidylglycerol 3-phosphatidyltransferase, EC 2.7.8.-, 2.7.8.5
   H(+) + CMP + a cardiolipin ⇌ a CDP-diacylglycerol + sn-glycerol 3-phosphate(2-)  (intracellular)
   Genes: EUBREC_0199 or EUBREC_1933

17. R07390, EC 2.7.8.-
   alditol + a cardiolipin ⇌ 2 sn-glycerol 3-phosphate(2-)  (intracellular)
   Genes: EUBREC_0199 or EUBREC_1933

18. Phsophatidyl-L-serine carboxy-lyase, EC 4.1.1.65
   H(+) + 3-sn-phosphatidyl-L-serine ⇌ CO(2) + sn-glycero-3-phosphoethanolamine zwitterion  (intracellular)
   Genes: EUBREC_2565

19. ATP:1,2-diacylglycerol 3-phosphotransferase, EC 2.7.1.107
   H(+) + a 1,2-diacylglycerol-3-phosphate + ADP ⇌ ATP + 1,2-diacyl-sn-glycerol  (intracellular)
   Genes: EUBREC_0664

20. 1,2-diacyl-sn-glycerol 3-phosphate phosphohydrolase, EC 3.1.3.4, 3.1.3.81
   1,2-diacyl-sn-glycerol + phosphate ⇌ a 1,2-diacylglycerol-3-phosphate + H2O  (intracellular)
   Genes: EUBREC_0664

21. CTP:1,2-diacyl-sn-glycerol 3-phosphotransferase, EC 2.7.1.174
   H(+) + a 1,2-diacylglycerol-3-phosphate + CDP ⇌ 1,2-diacyl-sn-glycerol + CTP(3-)  (intracellular)
   Genes: EUBREC_0664

22. CTP:choline-phosphate cytidylyltransferase, EC 2.7.7.15
   H(+) + choline phosphate + CTP(3-) ⇌ H(+) + diphosphate(3-) + CDP-choline(1-)  (intracellular)
   Genes: EUBREC_2650

Subsystem: Glycerophospholipid metabolism